556261.0 (lanl/friendlyNets): Valine, leucine and isoleucine biosynthesis
Organism: Clostridium sp. D5
10 reactions and 15 genes.
The model file names no subsystems; reactions are grouped by the subsystem or pathway that their identifiers have in BiGG, VMH, KEGG or MetaCyc, so a group may be only a fragment of its pathway.

1. acetyl-CoA:3-methyl-2-oxobutanoate C-acetyltransferase (thioester-hydrolysing, carboxymethyl-forming) (rxn00902_c0), EC 2.3.3.13, 4.1.3.12
   H2O + Acetyl-CoA + 3-Methyl-2-oxobutanoate → 2-Isopropylmalate + CoA + H+  (cytosol)
   Genes: EGB94390.1 or EGB90572.1 or EGB94377.1 or EGB94344.1

2. 2-Isopropylmalate hydro-lyase (rxn02789_c0), EC 4.2.1.33
   2-Isopropylmalate ⇌ H2O + 2-Isopropylmaleate  (cytosol)
   Genes: EGB93571.1 or (EGB93571.1 and EGB93570.1) or EGB93570.1

3. 3-Isopropylmalate hydro-lyase (rxn02811_c0), EC 4.2.1.33
   3-Isopropylmalate ⇌ 2-Isopropylmaleate + H2O  (cytosol)
   Genes: EGB93571.1 or (EGB93571.1 and EGB93570.1) or EGB93570.1

4. (R)-2,3-Dihydroxy-3-methylpentanoate:NADP+ oxidoreductase (isomerizing) (rxn03435_c0), EC 1.1.1.86
   2,3-Dihydroxy-3-methylvalerate + NADP ⇌ (R)-3-Hydroxy-3-methyl-2-oxopentanoate + NADPH + H+  (cytosol)
   Genes: EGB90662.1

5. 3-Isopropylmalate:NAD+ oxidoreductase (rxn03062_c0), EC 1.1.1.85
   NAD + 3-Isopropylmalate ⇌ 2-isopropyl-3-oxosuccinate + NADH + H+  (cytosol)
   Genes: EGB92168.1

6. 2-Oxo-4-methyl-3-carboxypentanoate decarboxylation (rxn01208_c0)
   H+ + 2-isopropyl-3-oxosuccinate → CO2 + 4MOP  (cytosol)

7. (R)-2,3-Dihydroxy-3-methylpentanoate hydro-lyase (rxn03437_c0), EC 4.2.1.9
   2,3-Dihydroxy-3-methylvalerate → H2O + 3MOP  (cytosol)
   Genes: EGB93573.1 or EGB92169.1

8. (2R,3S)-3-methylmalate:NAD+ oxidoreductase (rxn00735_c0), EC 1.1.1.85
   NADH + CO2 + 2-Oxobutyrate ⇌ D-erythro-3-Methylmalate + NAD  (cytosol)
   Genes: EGB92168.1

9. (R)-2,3-Dihydroxy-3-methylbutanoate:NADP+ oxidoreductase (isomerizing) (rxn03068_c0), EC 1.1.1.86
   NADP + 2,3-Dihydroxy-isovalerate ⇌ 2-Oxo-3-hydroxyisovalerate + NADPH + H+  (cytosol)
   Genes: EGB90662.1

10. pyruvate:2-oxobutanoate acetaldehydetransferase (decarboxylating) (rxn08043_c0), EC 2.2.1.6
   Pyruvate + H+ + 2-Oxobutyrate → 2-Aceto-2-hydroxybutanoate + CO2  (cytosol)
   Genes: EGB94804.1 or EGB90661.1 or EGB93045.1 or EGB94803.1 or EGB92170.1